One subsystem of Nitrobacter_winogradskyi_Nb-255_SEED_model (chaplenf/microBiome-v3.4), a genome-scale metabolic model of Nitrobacter winogradskyi: 5 reactions and 4 genes.
The model file names no subsystems; reactions are grouped by the subsystem or pathway that their identifiers have in BiGG, VMH, KEGG or MetaCyc, so a group may be only a fragment of its pathway.

- H2O + 3-phosphoadenylylsulfate → Phosphate + H+ + APS in the cytosol. 3'-Phospho-5'-adenylyl sulfate 3'(2')-phosphohydrolase (EC 3.1.3.7), no gene assigned.
- O2 + FMNH2 + methanesulfonate → H2O + FMN + Formaldehyde + Sulfite in the cytosol. FMNH2-dependent monooxygenase (methanesulfonate) (EC 1.14.14.34), encoded by peg.376.
- H2O + O2 + Sulfite → H2O2 + Sulfate + H+ in the cytosol. Sulfite:oxygen oxidoreductase (EC 1.8.3.1), no gene assigned.
- 3 NADPH + 4 H+ + Sulfite → 3 H2O + 3 NADP + H2S in the cytosol. hydrogen-sulfide:NADP+ oxidoreductase (EC 1.8.1.2), encoded by peg.233 and peg.241.
- 3-phosphoadenylylsulfate + trdrd → Adenosine 3-5-bisphosphate + Sulfite + trdox in the cytosol. adenosine 3',5'-bisphosphate,sulfite:oxidized-thioredoxin oxidoreductase (EC 1.8.4.8), encoded by peg.2841.

Subsystem: Sulfur metabolism